Path2Models BMID000000142567: Synthesis and degradation of ketone bodies
Organism: Candidatus Liberibacter asiaticus str. gxpsy
1 reaction and 1 gene.
The model assigns no subsystems; reactions are grouped by the KEGG pathway of their KEGG reaction, so a group may be only a fragment of its pathway. Arrows are two-way because the pipeline did not curate directions.

1. acetyl-CoA:acetoacetyl-CoA C-acetyltransferase (thioester-hydrolysing, carboxymethyl-forming), EC 2.3.3.10, 4.1.3.5
   H(+) + CoA + (3S)-3-hydroxy-3-methylglutaryl-CoA(5-) <-> acetoacetyl-CoA(4-) + H2O + acetyl-CoA(4-)  (intracellular)
   Genes: WSI_04440
   KEGG R01978